One subsystem of Path2Models BMID000000141660, a genome-scale metabolic model of Staphylococcus aureus (strain COL): 5 reactions and 6 genes.
The model assigns no subsystems; reactions are grouped by the KEGG pathway of their KEGG reaction, so a group may be only a fragment of its pathway. Arrows are two-way because the pipeline did not curate directions.

1. Acetyl-CoA:acetyl-CoA C-acetyltransferase, EC 2.3.1.16, 2.3.1.9
   CoA + acetoacetyl-CoA(4-) <-> 2 acetyl-CoA(4-)  (intracellular)
   Genes: SACOL0426 or SACOL0622

2. Succinyl-CoA:acetyl-CoA C-acyltransferase, EC 2.3.1.-, 2.3.1.16, 2.3.1.174
   CoA + 3-oxoadipyl-CoA(5-) <-> acetyl-CoA(4-) + succinyl-CoA(5-)  (intracellular)
   Genes: SACOL0211

3. acetaldehyde:NAD+ oxidoreductase (CoA-acetylating), EC 1.2.1.10
   H(+) + NADH(2-) + acetyl-CoA(4-) <-> CoA + acetaldehyde + NAD(+)  (intracellular)
   Genes: SACOL0135

4. (S)-3-Hydroxybutanoyl-CoA:NADP+ oxidoreductase, EC 1.1.1.157, 1.1.1.35
   H(+) + acetoacetyl-CoA(4-) + NADPH <-> (S)-3-hydroxybutanoyl-CoA(4-) + NADP(+)  (intracellular)
   Genes: SACOL0212

5. R03966, EC 5.3.2.-, 5.3.2.6
   (3E)-2-oxohex-3-enedioate <-> (3E)-2-oxohex-3-enedioate  (intracellular)
   Genes: SACOL1399

Subsystem: Benzoate degradation